iSbBS512_1146 (pascalaldo/bigg_models_data): Methionine Metabolism
Organism: an organism or community that the file does not name
14 reactions and 13 genes.
The model file names no subsystems; reactions are grouped by the subsystem or pathway that their identifiers have in BiGG, VMH, KEGG or MetaCyc, so a group may be only a fragment of its pathway.

reaction | equation | compartment | EC | gene rule | PMID
S-adenosylhomocysteine nucleosidase | S-Adenosyl-L-homocysteine + H2O -> Adenine + S-Ribosyl-L-homocysteine | cytosol | 3.2.2.9 | SbBS512_E0151 | -
S-ribosylhomocysteine cleavage enzyme | S-Ribosyl-L-homocysteine -> 4,5-dihydroxy-2,3-pentanedione + L-Homocysteine | cytosol | 4.4.1.21 | SbBS512_E3189 | -
4,5-dihydroxy-2,3-pentanedione cyclization (spontaneous) | 4,5-dihydroxy-2,3-pentanedione -> (2R,4S)-2-methyl-2,4-dihydroxydihydrofuran-3-one | cytosol | - | none (spontaneous) | -
(2R,4S)-2-methyl-2,3,3,4-tetrahydroxytetrahydrofuran synthesis (spontaneous) | H2O + (2R,4S)-2-methyl-2,4-dihydroxydihydrofuran-3-one -> (2R,4S)-2-methyl-2,3,3,4-tetrahydroxytetrahydrofuran | cytosol | - | none (spontaneous) | -
4 5 dihydroxy 2 3 pentanedione cyclization spontaneous | 4,5-dihydroxy-2,3-pentanedione -> H2O + 4-hydroxy-5-methyl-3-2H-furanone | cytosol | - | none (spontaneous) | -
methionine synthase | 5-Methyltetrahydrofolate + L-Homocysteine -> H+ + L-Methionine + 5,6,7,8-Tetrahydrofolate | cytosol | 2.1.1.13 | SbBS512_E4513 or SbBS512_E4295 | -
methionine adenosyltransferase | ATP + H2O + L-Methionine -> S-Adenosyl-L-methionine + Phosphate + Diphosphate | cytosol | 2.5.1.6 | SbBS512_E3374 | -
methionine oxidation (spontaneous) | Hydrogen peroxide + L-Methionine -> H2O + L-Methionine Sulfoxide | cytosol | - | none (spontaneous) | -
L-methionine-S-oxide reductase | L-Methionine Sulfoxide + Reduced thioredoxin -> H2O + L-Methionine + Oxidized thioredoxin | cytosol | 1.8.4.13, 1.8.4.14 | (SbBS512_E4863 and SbBS512_E2954) or (SbBS512_E4863 and SbBS512_E4140) | -
methionine oxidation 2 (spontaneous) | Hydrogen peroxide + L-Methionine -> H2O + L-methionine-R-sulfoxide | cytosol | - | none (spontaneous) | -
L-methionine-R-sulfoxide reductase | L-methionine-R-sulfoxide + Reduced thioredoxin -> H2O + L-Methionine + Oxidized thioredoxin | cytosol | 1.8.4.14 | (msrB and SbBS512_E2954) or (msrB and SbBS512_E4140) | -
homoserine O-succinyltransferase | L-Homoserine + Succinyl-CoA -> CoA + O-Succinyl-L-homoserine | cytosol | 2.3.1.46 | SbBS512_E4507 | -
O-succinylhomoserine lyase (L-cysteine) | L-Cysteine + O-Succinyl-L-homoserine -> L-Cystathionine + H+ + Succinate | cytosol | 2.5.1.48 | SbBS512_E4425 | -
cystathionine b-lyase | L-Cystathionine + H2O -> L-Homocysteine + Ammonium + Pyruvate | cytosol | 4.4.1.8 | SbBS512_E1810 or SbBS512_E3435 | -

Genes: SbBS512_E0151, SbBS512_E1810, SbBS512_E3435, SbBS512_E4507, SbBS512_E3374, SbBS512_E4513, SbBS512_E4295, SbBS512_E4863, SbBS512_E2954, SbBS512_E4140, msrB, SbBS512_E3189, SbBS512_E4425